AGORA2 Enterococcus faecalis 1448E03: Vitamin B12 metabolism
Organism: Enterococcus faecalis 1448E03
11 reactions and 1 gene.

1. Cobinamide adenyltransferase, EC 2.5.1.17
   ATP + Cobinamide + H+ ⇌ Adenosyl cobinamide + triphosphate(5-)  (cytosol)

2. Adenosyl cobinamide kinase, EC 2.7.1.156
   Adenosyl cobinamide + ATP → Adenosyl cobinamide phosphate + ADP + H+  (cytosol)

3. Adenosyl cobinamide phosphate guanyltransferase, EC 2.7.1.156
   Adenosyl cobinamide phosphate + GTP + H+ → Adenosine-GDP-cobinamide + Diphosphate  (cytosol)

4. Adenosylcobalamin 5-phosphate synthase, EC 3.1.3.73
   Adenosine-GDP-cobinamide + N1-(alpha-D-ribosyl)-5,6-dimethylbenzimidazole → Adenosylcobalamin + GMP + H+  (cytosol)

5. Oxygen Independent coproporphyrinogen-III oxidase, EC 1.3.99.22
   2 S-Adenosyl-L-methionine + Coproporphyrinogen III → 2 CO2 + 2 5-Deoxyadenosine + 2 L-methionine + Protoporphyrinogen IX  (cytosol)

6. protoporphyrinogen oxidase (anaerobic), EC 1.3.3.4
   3 Fumarate + Protoporphyrinogen IX → Protoporphyrin + 3 Succinate  (cytosol)

7. cob(I)yrinic acid a,c-diamide adenosyltransferase, EC 2.5.1.17
   ATP + Cob(I)yrinate a,c diamide + H+ → Adenosyl cobyrinate diamide + triphosphate(5-)  (cytosol)
   Genes: 1151193.3.1501_31.peg

8. alpha-ribazole 5-phosphate phosphatase, EC 3.1.3.-
   N1-(5-Phospho-alpha-D-ribosyl)-5,6-dimethylbenzimidazole + H2O → phosphate + N1-(alpha-D-ribosyl)-5,6-dimethylbenzimidazole  (cytosol)

9. uroporphyrinogen methyltransferase, EC 2.1.1.107
   2 S-Adenosyl-L-methionine + Uroporphyrinogen III → 2 S-Adenosyl-L-homocysteine + dihydrosirohydrochlorin + H+  (cytosol)

10. sirohydrochlorin dehydrogenase (NAD), EC 1.3.1.76, 2.1.1.107
   dihydrosirohydrochlorin + NAD+ → H+ + NADH + sirohydrochlorin  (cytosol)

11. sirohydrochlorin ferrochelatase, EC 2.1.1.107, 1.3.1.76, 4.99.1.4
   Fe2+ + sirohydrochlorin → 3 H+ + Siroheme  (cytosol)